D-Glutamine and D-glutamate metabolism in Oscillibacter sp. CAG:155
Subsystem of 1262910.0 (lanl/friendlyNets), a genome-scale metabolic model of Oscillibacter sp. CAG:155. It holds 3 reactions and 3 genes.
The model file names no subsystems; reactions are grouped by the subsystem or pathway that their identifiers have in BiGG, VMH, KEGG or MetaCyc, so a group may be only a fragment of its pathway.

1. UDP-N-acetylmuramate:L-alanine ligase (ADP-forming) (rxn02286_c0), EC 6.3.2.8
   UDP-MurNAc + ATP + L-Alanine -> UDP-N-acetylmuramoyl-L-alanine + ADP + Phosphate + H+  (cytosol)
   Genes: CDC68305.1

2. UDP-N-acetylmuramoyl-L-alanine:D-glutamate ligase(ADP-forming) (rxn02008_c0), EC 6.3.2.9
   D-Glutamate + ATP + UDP-N-acetylmuramoyl-L-alanine -> ADP + Phosphate + H+ + UDP-N-acetylmuramoyl-L-alanyl-D-glutamate  (cytosol)
   Genes: CDC68211.1

3. glutamate racemase (rxn00193_c0), EC 5.1.1.3
   L-Glutamate <-> D-Glutamate  (cytosol)
   Genes: CDC71793.1